# 2-Acyl-sn-glycero-3-phosphoethanolamine (N-C16:0) metabolism (SMP0681610)

Organism: Aeromonas hydrophila
Category: Metabolite Pathway / Metabolic
Propagated by homology from SMP0653518

## Summary
The metabolism of 1-Acyl-sn-glycero-3-phosphoethanolamine compounds represents a tightly coordinated sequence of biosynthetic and degradative processes that connect lipid metabolism with central carbon pathways such as glycolysis. The pathway typically begins with the formation of glycerol 3-phosphate, generated through the NADPH-dependent reduction of dihydroxyacetone phosphate (DHAP) by glycerol-3-phosphate dehydrogenase, linking the lipid pathway to glycolytic intermediates. This glycerol 3-phosphate then serves as a foundational scaffold for phospholipid biosynthesis. In the first acylation step, glycerol-3-phosphate acyltransferase transfers an acyl group from a corresponding acyl-CoA (such as lauroyl-, myristoyl-, or palmitoyl-CoA) to the sn-1 position, producing a lysophosphatidic acid (LysoPA) species. A second acyl chain, typically unsaturated, is added at the sn-2 position by 1-acylglycerol-3-phosphate O-acyltransferase, forming a fully acylated phosphatidic acid (PA). This PA is then activated by CDP-diglyceride synthetase using cytidine triphosphate (CTP) to yield CDP-diacylglycerol (CDP-DG), a key intermediate in the biosynthesis of phospholipids. Through the action of phosphatidylserine synthase, L-serine is incorporated to form phosphatidylserine (PS), which is subsequently decarboxylated by phosphatidylserine decarboxylase to produce phosphatidylethanolamine (PE). This PE can then undergo N-acylation of its ethanolamine headgroup, catalyzed by phospholipase A1, which transfers an additional acyl group (often saturated) from an acyl-CoA to form 1-Acyl-sn-glycero-3-phosphoethanolamine (N-acyl-PE). At this point, the N-acyl-PE molecule may function as a membrane-associated signaling or structural lipid. However, it can also be routed back into central metabolism. Glycerophosphoryl diester phosphodiesterase hydrolyzes the compound to yield 1-acyl-sn-glycerol 3-phosphate, ethanolamine, and a proton. The liberated ethanolamine is further catabolized by ethanolamine ammonia-lyase, which converts it into acetaldehyde and ammonia. Acetaldehyde is then oxidized by acetaldehyde dehydrogenase in the presence of NAD⁺ and Coenzyme A to form acetyl-CoA, a core metabolic intermediate that feeds directly into the TCA cycle or glycolysis via the acetyl-CoA.